reductive TCA cycle II in an organism or community that the file does not name
Subsystem of R_gnavus (DriesClose/Validation-PaRMMoSaHN), a genome-scale metabolic model of an organism or community that the file does not name. It holds 10 reactions and 4 genes.

reaction | equation | compartment | EC | gene rule | PMID
citrate hydroxymutase | Citrate ⇌ Isocitrate | cytosol | 4.2.1.3, 4.2.1.4 | BPNJPA_03405 | -
isocitrate hydro-lyase (cis-aconitate-forming) | Isocitrate ⇌ H2O + cis-Aconitate | cytosol | 4.2.1.3, 4.2.1.4 | BPNJPA_03405 | -
citrate hydro-lyase (cis-aconitate-forming) | Citrate ⇌ H2O + cis-Aconitate | cytosol | 4.2.1.3, 4.2.1.4 | BPNJPA_03405 | -
isocitrate hydro-lyase (cis-aconitate-forming) | D-threo-Isocitric acid ⇌ H2O + cis-Aconitate | cytosol | 4.2.1.3, 4.2.1.4 | BPNJPA_03405 | -
isocitrate hydro-lyase (cis-aconitate-forming) | D-erythro-Isocitric acid ⇌ H2O + cis-Aconitate | cytosol | 4.2.1.3, 4.2.1.4 | BPNJPA_03405 | -
citrate hydroxymutase | Citrate ⇌ D-threo-Isocitric acid | cytosol | 4.2.1.3, 4.2.1.4 | BPNJPA_03405 | -
citrate hydroxymutase | Citrate ⇌ D-erythro-Isocitric acid | cytosol | 4.2.1.3, 4.2.1.4 | BPNJPA_03405 | -
pyruvate ferredoxin oxidoreductase | H+ + CO2 + Acetyl-CoA + 2 Reducedferredoxin ⇌ Pyruvate + CoA + 2 Oxidizedferredoxin | cytosol | 1.2.7.1, 1.2.7.2 | - | -
PDH2 | 2 H+ + Pyruvate + FMN + CoA → CO2 + Acetyl-CoA + FMNH2 | cytosol | 1.2.7.1, 1.2.7.2 | - | -
2-oxobutanoate:ferredoxin 2-oxidoreductase (CoA-propionylating) | CoA + 2-Oxobutyrate + 2 Oxidizedferredoxin → H+ + CO2 + Propionyl-CoA + 2 Reducedferredoxin | cytosol | 1.2.7.1, 1.2.7.2 | BPNJPA_01530 or BPNJPA_04975 or BPNJPA_11495 | -

Genes: BPNJPA_03405, BPNJPA_01530, BPNJPA_04975, BPNJPA_11495